Organism: Homo sapiens

## Pathways
Cardiolipin Biosynthesis CL(i-12:0/i-22:0/a-21:0/a-17:0) (SMP54369); Cardiolipin Biosynthesis CL(i-12:0/i-22:0/a-21:0/a-21:0) (SMP54370); Cardiolipin Biosynthesis CL(i-12:0/i-22:0/a-21:0/a-25:0) (SMP54371); Cardiolipin Biosynthesis CL(i-12:0/i-22:0/a-21:0/i-12:0) (SMP54372); Cardiolipin Biosynthesis CL(i-12:0/i-22:0/a-21:0/i-13:0) (SMP54373); Cardiolipin Biosynthesis CL(i-12:0/i-22:0/a-21:0/i-14:0) (SMP54374); Cardiolipin Biosynthesis CL(i-12:0/i-22:0/a-21:0/i-15:0) (SMP54375); Cardiolipin Biosynthesis CL(i-12:0/i-22:0/a-21:0/i-16:0) (SMP54376); Cardiolipin Biosynthesis CL(i-12:0/i-22:0/a-21:0/i-17:0) (SMP54377); Cardiolipin Biosynthesis CL(i-12:0/i-22:0/a-21:0/i-18:0) (SMP54378); Cardiolipin Biosynthesis CL(i-12:0/i-22:0/a-21:0/i-19:0) (SMP54379); Cardiolipin Biosynthesis CL(i-12:0/i-22:0/a-21:0/i-20:0) (SMP54380); Cardiolipin Biosynthesis CL(i-12:0/i-22:0/a-21:0/i-21:0) (SMP54381); Cardiolipin Biosynthesis CL(i-12:0/i-22:0/a-21:0/i-22:0) (SMP54382); Cardiolipin Biosynthesis CL(i-12:0/i-22:0/a-21:0/i-24:0) (SMP54383); Cardiolipin Biosynthesis CL(i-12:0/i-22:0/a-25:0/18:2(9Z,11Z)) (SMP54384); Cardiolipin Biosynthesis CL(i-12:0/i-22:0/a-25:0/a-13:0) (SMP54385); Cardiolipin Biosynthesis CL(i-12:0/i-22:0/a-25:0/a-15:0) (SMP54386); Cardiolipin Biosynthesis CL(i-12:0/i-22:0/a-25:0/a-17:0) (SMP54387); Cardiolipin Biosynthesis CL(i-12:0/i-22:0/a-25:0/a-21:0) (SMP54388); Cardiolipin Biosynthesis CL(i-12:0/i-22:0/a-25:0/a-25:0) (SMP54389); Cardiolipin Biosynthesis CL(i-12:0/i-22:0/a-25:0/i-12:0) (SMP54390); Cardiolipin Biosynthesis CL(i-12:0/i-22:0/a-25:0/i-13:0) (SMP54391); Cardiolipin Biosynthesis CL(i-12:0/i-22:0/a-25:0/i-14:0) (SMP54392); Cardiolipin Biosynthesis CL(i-12:0/i-22:0/a-25:0/i-15:0) (SMP54393); Cardiolipin Biosynthesis CL(i-12:0/i-22:0/a-25:0/i-16:0) (SMP54394); Cardiolipin Biosynthesis CL(i-12:0/i-22:0/a-25:0/i-17:0) (SMP54395); Cardiolipin Biosynthesis CL(i-12:0/i-22:0/a-25:0/i-18:0) (SMP54396); Cardiolipin Biosynthesis CL(i-12:0/i-22:0/a-25:0/i-19:0) (SMP54397); Cardiolipin Biosynthesis CL(i-12:0/i-22:0/a-25:0/i-20:0) (SMP54398); Cardiolipin Biosynthesis CL(i-12:0/i-22:0/a-25:0/i-21:0) (SMP54399); Cardiolipin Biosynthesis CL(i-12:0/i-22:0/a-25:0/i-22:0) (SMP54400); Cardiolipin Biosynthesis CL(i-12:0/i-22:0/a-25:0/i-24:0) (SMP54401); Cardiolipin Biosynthesis CL(i-12:0/i-22:0/i-12:0/18:2(9Z,11Z)) (SMP54402); Cardiolipin Biosynthesis CL(i-12:0/i-22:0/i-12:0/a-13:0) (SMP54403); Cardiolipin Biosynthesis CL(i-12:0/i-22:0/i-12:0/a-15:0) (SMP54404); Cardiolipin Biosynthesis CL(i-12:0/i-22:0/i-12:0/a-17:0) (SMP54405); Cardiolipin Biosynthesis CL(i-12:0/i-22:0/i-12:0/a-21:0) (SMP54406); Cardiolipin Biosynthesis CL(i-12:0/i-22:0/i-12:0/a-25:0) (SMP54407); Cardiolipin Biosynthesis CL(i-12:0/i-22:0/i-12:0/i-12:0) (SMP54408); Cardiolipin Biosynthesis CL(i-12:0/i-22:0/i-12:0/i-13:0) (SMP54409); Cardiolipin Biosynthesis CL(i-12:0/i-22:0/i-12:0/i-14:0) (SMP54410); Cardiolipin Biosynthesis CL(i-12:0/i-22:0/i-12:0/i-15:0) (SMP54411); Cardiolipin Biosynthesis CL(i-12:0/i-22:0/i-12:0/i-17:0) (SMP54412); Cardiolipin Biosynthesis CL(i-12:0/i-22:0/i-12:0/i-18:0) (SMP54413); Cardiolipin Biosynthesis CL(i-12:0/i-22:0/i-12:0/i-19:0) (SMP54414); Cardiolipin Biosynthesis CL(i-12:0/i-22:0/i-12:0/i-20:0) (SMP54415); Cardiolipin Biosynthesis CL(i-12:0/i-22:0/i-12:0/i-21:0) (SMP54416); Cardiolipin Biosynthesis CL(i-12:0/i-22:0/i-12:0/i-22:0) (SMP54417); Cardiolipin Biosynthesis CL(i-12:0/i-22:0/i-12:0/i-24:0) (SMP54418); Cardiolipin Biosynthesis CL(i-12:0/i-22:0/i-13:0/18:2(9Z,11Z)) (SMP54419); Cardiolipin Biosynthesis CL(i-12:0/i-22:0/i-13:0/a-13:0) (SMP54420); Cardiolipin Biosynthesis CL(i-12:0/i-22:0/i-13:0/a-15:0) (SMP54421); Cardiolipin Biosynthesis CL(i-12:0/i-22:0/i-13:0/a-17:0) (SMP54422); Cardiolipin Biosynthesis CL(i-12:0/i-22:0/i-13:0/a-21:0) (SMP54423); Cardiolipin Biosynthesis CL(i-12:0/i-22:0/i-13:0/a-25:0) (SMP54424); Cardiolipin Biosynthesis CL(i-12:0/i-22:0/i-13:0/i-12:0) (SMP54425); Cardiolipin Biosynthesis CL(i-12:0/i-22:0/i-13:0/i-13:0) (SMP54426); Cardiolipin Biosynthesis CL(i-12:0/i-22:0/i-13:0/i-14:0) (SMP54427); Cardiolipin Biosynthesis CL(i-12:0/i-22:0/i-13:0/i-15:0) (SMP54428); Cardiolipin Biosynthesis CL(i-12:0/i-22:0/i-13:0/i-16:0) (SMP54429); Cardiolipin Biosynthesis CL(i-12:0/i-22:0/i-13:0/i-17:0) (SMP54430); Cardiolipin Biosynthesis CL(i-12:0/i-22:0/i-13:0/i-18:0) (SMP54431); Cardiolipin Biosynthesis CL(i-12:0/i-22:0/i-13:0/i-19:0) (SMP54432); Cardiolipin Biosynthesis CL(i-12:0/i-22:0/i-13:0/i-20:0) (SMP54433); Cardiolipin Biosynthesis CL(i-12:0/i-22:0/i-13:0/i-21:0) (SMP54434); Cardiolipin Biosynthesis CL(i-12:0/i-22:0/i-13:0/i-22:0) (SMP54435); Cardiolipin Biosynthesis CL(i-12:0/i-22:0/i-13:0/i-24:0) (SMP54436); Cardiolipin Biosynthesis CL(i-12:0/i-22:0/i-14:0/18:2(9Z,11Z)) (SMP54437); Cardiolipin Biosynthesis CL(i-12:0/i-22:0/i-14:0/a-13:0) (SMP54438); Cardiolipin Biosynthesis CL(i-12:0/i-22:0/i-14:0/a-15:0) (SMP54439); Cardiolipin Biosynthesis CL(i-12:0/i-22:0/i-14:0/a-17:0) (SMP54440); Cardiolipin Biosynthesis CL(i-12:0/i-22:0/i-14:0/a-21:0) (SMP54441); Cardiolipin Biosynthesis CL(i-12:0/i-22:0/i-14:0/a-25:0) (SMP54442); Cardiolipin Biosynthesis CL(i-12:0/i-22:0/i-14:0/i-12:0) (SMP54443); Cardiolipin Biosynthesis CL(i-12:0/i-22:0/i-14:0/i-13:0) (SMP54444); Cardiolipin Biosynthesis CL(i-12:0/i-22:0/i-14:0/i-14:0) (SMP54445); Cardiolipin Biosynthesis CL(i-12:0/i-22:0/i-14:0/i-15:0) (SMP54446); Cardiolipin Biosynthesis CL(i-12:0/i-22:0/i-14:0/i-16:0) (SMP54447); Cardiolipin Biosynthesis CL(i-12:0/i-22:0/i-14:0/i-17:0) (SMP54448); Cardiolipin Biosynthesis CL(i-12:0/i-22:0/i-14:0/i-18:0) (SMP54449); Cardiolipin Biosynthesis CL(i-12:0/i-22:0/i-14:0/i-19:0) (SMP54450); Cardiolipin Biosynthesis CL(i-12:0/i-22:0/i-14:0/i-20:0) (SMP54451); Cardiolipin Biosynthesis CL(i-12:0/i-22:0/i-14:0/i-21:0) (SMP54452); Cardiolipin Biosynthesis CL(i-12:0/i-22:0/i-14:0/i-22:0) (SMP54453); Cardiolipin Biosynthesis CL(i-12:0/i-22:0/i-14:0/i-24:0) (SMP54454); Cardiolipin Biosynthesis CL(i-12:0/i-22:0/i-15:0/18:2(9Z,11Z)) (SMP54455); Cardiolipin Biosynthesis CL(i-12:0/i-22:0/i-15:0/a-13:0) (SMP54456); Cardiolipin Biosynthesis CL(i-12:0/i-22:0/i-15:0/a-15:0) (SMP54457); Cardiolipin Biosynthesis CL(i-12:0/i-22:0/i-15:0/a-17:0) (SMP54458); Cardiolipin Biosynthesis CL(i-12:0/i-22:0/i-15:0/a-21:0) (SMP54459); Cardiolipin Biosynthesis CL(i-12:0/i-22:0/i-15:0/a-25:0) (SMP54460); Cardiolipin Biosynthesis CL(i-12:0/i-22:0/i-15:0/i-12:0) (SMP54461); Cardiolipin Biosynthesis CL(i-12:0/i-22:0/i-15:0/i-13:0) (SMP54462); Cardiolipin Biosynthesis CL(i-12:0/i-22:0/i-15:0/i-14:0) (SMP54463); Cardiolipin Biosynthesis CL(i-12:0/i-22:0/i-15:0/i-15:0) (SMP54464); Cardiolipin Biosynthesis CL(i-12:0/i-22:0/i-15:0/i-16:0) (SMP54465); Cardiolipin Biosynthesis CL(i-12:0/i-22:0/i-15:0/i-17:0) (SMP54466); Cardiolipin Biosynthesis CL(i-12:0/i-22:0/i-15:0/i-18:0) (SMP54467); Cardiolipin Biosynthesis CL(i-12:0/i-22:0/i-15:0/i-19:0) (SMP54468); Cardiolipin Biosynthesis CL(i-12:0/i-22:0/i-15:0/i-20:0) (SMP54469); Cardiolipin Biosynthesis CL(i-12:0/i-22:0/i-15:0/i-21:0) (SMP54470); Cardiolipin Biosynthesis CL(i-12:0/i-22:0/i-15:0/i-22:0) (SMP54471); Cardiolipin Biosynthesis CL(i-12:0/i-22:0/i-15:0/i-24:0) (SMP54472); Cardiolipin Biosynthesis CL(i-12:0/i-22:0/i-16:0/18:2(9Z,11Z)) (SMP54473); Cardiolipin Biosynthesis CL(i-12:0/i-22:0/i-16:0/a-13:0) (SMP54474); Cardiolipin Biosynthesis CL(i-12:0/i-22:0/i-16:0/a-15:0) (SMP54475); Cardiolipin Biosynthesis CL(i-12:0/i-22:0/i-16:0/a-17:0) (SMP54476); Cardiolipin Biosynthesis CL(i-12:0/i-22:0/i-16:0/a-21:0) (SMP54477); Cardiolipin Biosynthesis CL(i-12:0/i-22:0/i-16:0/a-25:0) (SMP54478); Cardiolipin Biosynthesis CL(i-12:0/i-22:0/i-16:0/i-12:0) (SMP54479); Cardiolipin Biosynthesis CL(i-12:0/i-22:0/i-16:0/i-13:0) (SMP54480); Cardiolipin Biosynthesis CL(i-12:0/i-22:0/i-16:0/i-14:0) (SMP54481); Cardiolipin Biosynthesis CL(i-12:0/i-22:0/i-16:0/i-15:0) (SMP54482); Cardiolipin Biosynthesis CL(i-12:0/i-22:0/i-16:0/i-16:0) (SMP54483); Cardiolipin Biosynthesis CL(i-12:0/i-22:0/i-16:0/i-17:0) (SMP54484); Cardiolipin Biosynthesis CL(i-12:0/i-22:0/i-16:0/i-18:0) (SMP54485); Cardiolipin Biosynthesis CL(i-12:0/i-22:0/i-16:0/i-19:0) (SMP54486); Cardiolipin Biosynthesis CL(i-12:0/i-22:0/i-16:0/i-20:0) (SMP54487); Cardiolipin Biosynthesis CL(i-12:0/i-22:0/i-16:0/i-21:0) (SMP54488); Cardiolipin Biosynthesis CL(i-12:0/i-22:0/i-16:0/i-22:0) (SMP54489); Cardiolipin Biosynthesis CL(i-12:0/i-22:0/i-16:0/i-24:0) (SMP54490); Cardiolipin Biosynthesis CL(i-12:0/i-22:0/i-17:0/18:2(9Z,11Z)) (SMP54491); Cardiolipin Biosynthesis CL(i-12:0/i-22:0/i-17:0/a-13:0) (SMP54492); Cardiolipin Biosynthesis CL(i-12:0/i-22:0/i-17:0/a-15:0) (SMP54493); Cardiolipin Biosynthesis CL(i-12:0/i-22:0/i-17:0/a-17:0) (SMP54494); Cardiolipin Biosynthesis CL(i-12:0/i-22:0/i-17:0/a-21:0) (SMP54495); Cardiolipin Biosynthesis CL(i-12:0/i-22:0/i-17:0/a-25:0) (SMP54496); Cardiolipin Biosynthesis CL(i-12:0/i-22:0/i-17:0/i-12:0) (SMP54497); Cardiolipin Biosynthesis CL(i-12:0/i-22:0/i-17:0/i-13:0) (SMP54498); Cardiolipin Biosynthesis CL(i-12:0/i-22:0/i-17:0/i-14:0) (SMP54499); Cardiolipin Biosynthesis CL(i-12:0/i-22:0/i-17:0/i-15:0) (SMP54500); Cardiolipin Biosynthesis CL(i-12:0/i-22:0/i-17:0/i-16:0) (SMP54501); Cardiolipin Biosynthesis CL(i-12:0/i-22:0/i-17:0/i-17:0) (SMP54502); Cardiolipin Biosynthesis CL(i-12:0/i-22:0/i-17:0/i-18:0) (SMP54503); Cardiolipin Biosynthesis CL(i-12:0/i-22:0/i-17:0/i-19:0) (SMP54504); Cardiolipin Biosynthesis CL(i-12:0/i-22:0/i-17:0/i-20:0) (SMP54505); Cardiolipin Biosynthesis CL(i-12:0/i-22:0/i-17:0/i-21:0) (SMP54506); Cardiolipin Biosynthesis CL(i-12:0/i-22:0/i-17:0/i-22:0) (SMP54507); Cardiolipin Biosynthesis CL(i-12:0/i-22:0/i-17:0/i-24:0) (SMP54508); Cardiolipin Biosynthesis CL(i-12:0/i-22:0/i-18:0/18:2(9Z,11Z)) (SMP54509); Cardiolipin Biosynthesis CL(i-12:0/i-22:0/i-18:0/a-13:0) (SMP54510); Cardiolipin Biosynthesis CL(i-12:0/i-22:0/i-18:0/a-15:0) (SMP54511); Cardiolipin Biosynthesis CL(i-12:0/i-22:0/i-18:0/a-17:0) (SMP54512); Cardiolipin Biosynthesis CL(i-12:0/i-22:0/i-18:0/a-21:0) (SMP54513); Cardiolipin Biosynthesis CL(i-12:0/i-22:0/i-18:0/a-25:0) (SMP54514); Cardiolipin Biosynthesis CL(i-12:0/i-22:0/i-18:0/i-12:0) (SMP54515); Cardiolipin Biosynthesis CL(i-12:0/i-22:0/i-18:0/i-13:0) (SMP54516); Cardiolipin Biosynthesis CL(i-12:0/i-22:0/i-18:0/i-14:0) (SMP54517); Cardiolipin Biosynthesis CL(i-12:0/i-22:0/i-18:0/i-15:0) (SMP54518); Cardiolipin Biosynthesis CL(i-12:0/i-22:0/i-18:0/i-16:0) (SMP54519); Cardiolipin Biosynthesis CL(i-12:0/i-22:0/i-18:0/i-17:0) (SMP54520); Cardiolipin Biosynthesis CL(i-12:0/i-22:0/i-18:0/i-18:0) (SMP54521); Cardiolipin Biosynthesis CL(i-12:0/i-22:0/i-18:0/i-19:0) (SMP54522); Cardiolipin Biosynthesis CL(i-12:0/i-22:0/i-18:0/i-20:0) (SMP54523); Cardiolipin Biosynthesis CL(i-12:0/i-22:0/i-18:0/i-21:0) (SMP54524); Cardiolipin Biosynthesis CL(i-12:0/i-22:0/i-18:0/i-22:0) (SMP54525); Cardiolipin Biosynthesis CL(i-12:0/i-22:0/i-18:0/i-24:0) (SMP54526); Cardiolipin Biosynthesis CL(i-12:0/i-22:0/i-19:0/18:2(9Z,11Z)) (SMP54527); Cardiolipin Biosynthesis CL(i-12:0/i-22:0/i-19:0/a-13:0) (SMP54528); Cardiolipin Biosynthesis CL(i-12:0/i-22:0/i-19:0/a-15:0) (SMP54529); Cardiolipin Biosynthesis CL(i-12:0/i-22:0/i-19:0/a-17:0) (SMP54530); Cardiolipin Biosynthesis CL(i-12:0/i-22:0/i-19:0/a-21:0) (SMP54531); Cardiolipin Biosynthesis CL(i-12:0/i-22:0/i-19:0/a-25:0) (SMP54532); Cardiolipin Biosynthesis CL(i-12:0/i-22:0/i-19:0/i-12:0) (SMP54533); Cardiolipin Biosynthesis CL(i-12:0/i-22:0/i-19:0/i-13:0) (SMP54534); Cardiolipin Biosynthesis CL(i-12:0/i-22:0/i-19:0/i-14:0) (SMP54535); Cardiolipin Biosynthesis CL(i-12:0/i-22:0/i-19:0/i-15:0) (SMP54536); Cardiolipin Biosynthesis CL(i-12:0/i-22:0/i-19:0/i-16:0) (SMP54537); Cardiolipin Biosynthesis CL(i-12:0/i-22:0/i-19:0/i-17:0) (SMP54538); Cardiolipin Biosynthesis CL(i-12:0/i-22:0/i-19:0/i-18:0) (SMP54539); Cardiolipin Biosynthesis CL(i-12:0/i-22:0/i-19:0/i-19:0) (SMP54540); Cardiolipin Biosynthesis CL(i-12:0/i-22:0/i-19:0/i-20:0) (SMP54541); Cardiolipin Biosynthesis CL(i-12:0/i-22:0/i-19:0/i-21:0) (SMP54542); Cardiolipin Biosynthesis CL(i-12:0/i-22:0/i-19:0/i-22:0) (SMP54543); Cardiolipin Biosynthesis CL(i-12:0/i-22:0/i-19:0/i-24:0) (SMP54544); Cardiolipin Biosynthesis CL(i-12:0/i-22:0/i-20:0/18:2(9Z,11Z)) (SMP54545); Cardiolipin Biosynthesis CL(i-12:0/i-22:0/i-20:0/a-13:0) (SMP54546); Cardiolipin Biosynthesis CL(i-12:0/i-22:0/i-20:0/a-15:0) (SMP54547); Cardiolipin Biosynthesis CL(i-12:0/i-22:0/i-20:0/a-17:0) (SMP54548); Cardiolipin Biosynthesis CL(i-12:0/i-22:0/i-20:0/a-21:0) (SMP54549); Cardiolipin Biosynthesis CL(i-12:0/i-22:0/i-20:0/a-25:0) (SMP54550); Cardiolipin Biosynthesis CL(i-12:0/i-22:0/i-20:0/i-12:0) (SMP54551); Cardiolipin Biosynthesis CL(i-12:0/i-22:0/i-20:0/i-13:0) (SMP54552); Cardiolipin Biosynthesis CL(i-12:0/i-22:0/i-20:0/i-15:0) (SMP54553); Cardiolipin Biosynthesis CL(i-12:0/i-22:0/i-20:0/i-16:0) (SMP54554); Cardiolipin Biosynthesis CL(i-12:0/i-22:0/i-20:0/i-17:0) (SMP54555); Cardiolipin Biosynthesis CL(i-12:0/i-22:0/i-20:0/i-18:0) (SMP54556); Cardiolipin Biosynthesis CL(i-12:0/i-22:0/i-20:0/i-19:0) (SMP54557); Cardiolipin Biosynthesis CL(i-12:0/i-22:0/i-20:0/i-20:0) (SMP54558); Cardiolipin Biosynthesis CL(i-12:0/i-22:0/i-20:0/i-21:0) (SMP54559); Cardiolipin Biosynthesis CL(i-12:0/i-22:0/i-20:0/i-22:0) (SMP54560); Cardiolipin Biosynthesis CL(i-12:0/i-22:0/i-20:0/i-24:0) (SMP54561); Cardiolipin Biosynthesis CL(i-12:0/i-22:0/i-21:0/18:2(9Z,11Z)) (SMP54562); Cardiolipin Biosynthesis CL(i-12:0/i-22:0/i-21:0/a-13:0) (SMP54563); Cardiolipin Biosynthesis CL(i-12:0/i-22:0/i-21:0/a-15:0) (SMP54564); Cardiolipin Biosynthesis CL(i-12:0/i-22:0/i-21:0/a-17:0) (SMP54565); Cardiolipin Biosynthesis CL(i-12:0/i-22:0/i-21:0/a-21:0) (SMP54566); Cardiolipin Biosynthesis CL(i-12:0/i-22:0/i-21:0/a-25:0) (SMP54567); Cardiolipin Biosynthesis CL(i-12:0/i-22:0/i-21:0/i-12:0) (SMP54568); Cardiolipin Biosynthesis CL(i-12:0/i-22:0/i-21:0/i-13:0) (SMP54569); Cardiolipin Biosynthesis CL(i-12:0/i-22:0/i-21:0/i-14:0) (SMP54570); Cardiolipin Biosynthesis CL(i-12:0/i-22:0/i-21:0/i-15:0) (SMP54571); Cardiolipin Biosynthesis CL(i-12:0/i-22:0/i-21:0/i-16:0) (SMP54572); Cardiolipin Biosynthesis CL(i-12:0/i-22:0/i-21:0/i-17:0) (SMP54573); Cardiolipin Biosynthesis CL(i-12:0/i-22:0/i-21:0/i-18:0) (SMP54574); Cardiolipin Biosynthesis CL(i-12:0/i-22:0/i-21:0/i-19:0) (SMP54575); Cardiolipin Biosynthesis CL(i-12:0/i-22:0/i-21:0/i-20:0) (SMP54576); Cardiolipin Biosynthesis CL(i-12:0/i-22:0/i-21:0/i-21:0) (SMP54577); Cardiolipin Biosynthesis CL(i-12:0/i-22:0/i-21:0/i-22:0) (SMP54578); Cardiolipin Biosynthesis CL(i-12:0/i-22:0/i-21:0/i-24:0) (SMP54579); Cardiolipin Biosynthesis CL(i-12:0/i-22:0/i-22:0/18:2(9Z,11Z)) (SMP54580); Cardiolipin Biosynthesis CL(i-12:0/i-22:0/i-22:0/a-13:0) (SMP54581); Cardiolipin Biosynthesis CL(i-12:0/i-22:0/i-22:0/a-15:0) (SMP54582); Cardiolipin Biosynthesis CL(i-12:0/i-22:0/i-22:0/a-17:0) (SMP54583); Cardiolipin Biosynthesis CL(i-12:0/i-22:0/i-22:0/a-21:0) (SMP54584); Cardiolipin Biosynthesis CL(i-12:0/i-22:0/i-22:0/a-25:0) (SMP54585); Cardiolipin Biosynthesis CL(i-12:0/i-22:0/i-22:0/i-12:0) (SMP54586); Cardiolipin Biosynthesis CL(i-12:0/i-22:0/i-22:0/i-13:0) (SMP54587); Cardiolipin Biosynthesis CL(i-12:0/i-22:0/i-22:0/i-14:0) (SMP54588); Cardiolipin Biosynthesis CL(i-12:0/i-22:0/i-22:0/i-15:0) (SMP54589); Cardiolipin Biosynthesis CL(i-12:0/i-22:0/i-22:0/i-16:0) (SMP54590); Cardiolipin Biosynthesis CL(i-12:0/i-22:0/i-22:0/i-17:0) (SMP54591); Cardiolipin Biosynthesis CL(i-12:0/i-22:0/i-22:0/i-18:0) (SMP54592); Cardiolipin Biosynthesis CL(i-12:0/i-22:0/i-22:0/i-19:0) (SMP54593); Cardiolipin Biosynthesis CL(i-12:0/i-22:0/i-22:0/i-20:0) (SMP54594); Cardiolipin Biosynthesis CL(i-12:0/i-22:0/i-22:0/i-21:0) (SMP54595); Cardiolipin Biosynthesis CL(i-12:0/i-22:0/i-22:0/i-22:0) (SMP54596); Cardiolipin Biosynthesis CL(i-12:0/i-22:0/i-22:0/i-24:0) (SMP54597); Cardiolipin Biosynthesis CL(i-12:0/i-22:0/i-24:0/18:2(9Z,11Z)) (SMP54598); Cardiolipin Biosynthesis CL(i-12:0/i-22:0/i-24:0/a-13:0) (SMP54599); Cardiolipin Biosynthesis CL(i-12:0/i-22:0/i-24:0/a-15:0) (SMP54600); Cardiolipin Biosynthesis CL(i-12:0/i-22:0/i-24:0/a-17:0) (SMP54601); Cardiolipin Biosynthesis CL(i-12:0/i-22:0/i-24:0/a-21:0) (SMP54602); Cardiolipin Biosynthesis CL(i-12:0/i-22:0/i-24:0/a-25:0) (SMP54603); Cardiolipin Biosynthesis CL(i-12:0/i-22:0/i-24:0/i-12:0) (SMP54604); Cardiolipin Biosynthesis CL(i-12:0/i-22:0/i-24:0/i-13:0) (SMP54605); Cardiolipin Biosynthesis CL(i-12:0/i-22:0/i-24:0/i-14:0) (SMP54606); Cardiolipin Biosynthesis CL(i-12:0/i-22:0/i-24:0/i-15:0) (SMP54607); Cardiolipin Biosynthesis CL(i-12:0/i-22:0/i-24:0/i-16:0) (SMP54608); Cardiolipin Biosynthesis CL(i-12:0/i-22:0/i-24:0/i-17:0) (SMP54609); Cardiolipin Biosynthesis CL(i-12:0/i-22:0/i-24:0/i-18:0) (SMP54610); Cardiolipin Biosynthesis CL(i-12:0/i-22:0/i-24:0/i-19:0) (SMP54611); Cardiolipin Biosynthesis CL(i-12:0/i-22:0/i-24:0/i-20:0) (SMP54612); Cardiolipin Biosynthesis CL(i-12:0/i-22:0/i-24:0/i-21:0) (SMP54613); Cardiolipin Biosynthesis CL(i-12:0/i-22:0/i-24:0/i-22:0) (SMP54614); Cardiolipin Biosynthesis CL(i-12:0/i-22:0/i-24:0/i-24:0) (SMP54615); Cardiolipin Biosynthesis CL(i-12:0/i-24:0/18:2(9Z,11Z)/18:2(9Z,11Z)) (SMP54616); Cardiolipin Biosynthesis CL(i-12:0/i-24:0/18:2(9Z,11Z)/a-13:0) (SMP54617); Cardiolipin Biosynthesis CL(i-12:0/i-24:0/18:2(9Z,11Z)/a-15:0) (SMP54618); Cardiolipin Biosynthesis CL(i-12:0/i-24:0/18:2(9Z,11Z)/a-17:0) (SMP54619); Cardiolipin Biosynthesis CL(i-12:0/i-24:0/18:2(9Z,11Z)/a-21:0) (SMP54620); Cardiolipin Biosynthesis CL(i-12:0/i-24:0/18:2(9Z,11Z)/a-25:0) (SMP54621); Cardiolipin Biosynthesis CL(i-12:0/i-24:0/18:2(9Z,11Z)/i-12:0) (SMP54622); Cardiolipin Biosynthesis CL(i-12:0/i-24:0/18:2(9Z,11Z)/i-13:0) (SMP54623); Cardiolipin Biosynthesis CL(i-12:0/i-24:0/18:2(9Z,11Z)/i-14:0) (SMP54624); Cardiolipin Biosynthesis CL(i-12:0/i-24:0/18:2(9Z,11Z)/i-15:0) (SMP54625); Cardiolipin Biosynthesis CL(i-12:0/i-24:0/18:2(9Z,11Z)/i-16:0) (SMP54626); Cardiolipin Biosynthesis CL(i-12:0/i-24:0/18:2(9Z,11Z)/i-17:0) (SMP54627); Cardiolipin Biosynthesis CL(i-12:0/i-24:0/18:2(9Z,11Z)/i-18:0) (SMP54628); Cardiolipin Biosynthesis CL(i-12:0/i-24:0/18:2(9Z,11Z)/i-19:0) (SMP54629); Cardiolipin Biosynthesis CL(i-12:0/i-24:0/18:2(9Z,11Z)/i-20:0) (SMP54630); Cardiolipin Biosynthesis CL(i-12:0/i-24:0/18:2(9Z,11Z)/i-21:0) (SMP54631); Cardiolipin Biosynthesis CL(i-12:0/i-24:0/18:2(9Z,11Z)/i-22:0) (SMP54632); Cardiolipin Biosynthesis CL(i-12:0/i-24:0/18:2(9Z,11Z)/i-24:0) (SMP54633); Cardiolipin Biosynthesis CL(i-12:0/i-24:0/a-13:0/18:2(9Z,11Z)) (SMP54634); Cardiolipin Biosynthesis CL(i-12:0/i-24:0/a-13:0/a-13:0) (SMP54635); Cardiolipin Biosynthesis CL(i-12:0/i-24:0/a-13:0/a-15:0) (SMP54636); Cardiolipin Biosynthesis CL(i-12:0/i-24:0/a-13:0/a-17:0) (SMP54637); Cardiolipin Biosynthesis CL(i-12:0/i-24:0/a-13:0/a-21:0) (SMP54638); Cardiolipin Biosynthesis CL(i-12:0/i-24:0/a-13:0/a-25:0) (SMP54639); Cardiolipin Biosynthesis CL(i-12:0/i-24:0/a-13:0/i-12:0) (SMP54640); Cardiolipin Biosynthesis CL(i-12:0/i-24:0/a-13:0/i-13:0) (SMP54641); Cardiolipin Biosynthesis CL(i-12:0/i-24:0/a-13:0/i-14:0) (SMP54642); Cardiolipin Biosynthesis CL(i-12:0/i-24:0/a-13:0/i-15:0) (SMP54643); Cardiolipin Biosynthesis CL(i-12:0/i-24:0/a-13:0/i-16:0) (SMP54644); Cardiolipin Biosynthesis CL(i-12:0/i-24:0/a-13:0/i-17:0) (SMP54645); Cardiolipin Biosynthesis CL(i-12:0/i-24:0/a-13:0/i-18:0) (SMP54646); Cardiolipin Biosynthesis CL(i-12:0/i-24:0/a-13:0/i-19:0) (SMP54647); Cardiolipin Biosynthesis CL(i-12:0/i-24:0/a-13:0/i-20:0) (SMP54648); Cardiolipin Biosynthesis CL(i-12:0/i-24:0/a-13:0/i-21:0) (SMP54649); Cardiolipin Biosynthesis CL(i-12:0/i-24:0/a-13:0/i-22:0) (SMP54650); Cardiolipin Biosynthesis CL(i-12:0/i-24:0/a-13:0/i-24:0) (SMP54651); Cardiolipin Biosynthesis CL(i-12:0/i-24:0/a-15:0/18:2(9Z,11Z)) (SMP54652); Cardiolipin Biosynthesis CL(i-12:0/i-24:0/a-15:0/a-13:0) (SMP54653); Cardiolipin Biosynthesis CL(i-12:0/i-24:0/a-15:0/a-15:0) (SMP54654); Cardiolipin Biosynthesis CL(i-12:0/i-24:0/a-15:0/a-17:0) (SMP54655); Cardiolipin Biosynthesis CL(i-12:0/i-24:0/a-15:0/a-21:0) (SMP54656); Cardiolipin Biosynthesis CL(i-12:0/i-24:0/a-15:0/a-25:0) (SMP54657); Cardiolipin Biosynthesis CL(i-12:0/i-24:0/a-15:0/i-12:0) (SMP54658); Cardiolipin Biosynthesis CL(i-12:0/i-24:0/a-15:0/i-13:0) (SMP54659); Cardiolipin Biosynthesis CL(i-12:0/i-24:0/a-15:0/i-14:0) (SMP54660); Cardiolipin Biosynthesis CL(i-12:0/i-24:0/a-15:0/i-15:0) (SMP54661); Cardiolipin Biosynthesis CL(i-12:0/i-24:0/a-15:0/i-16:0) (SMP54662); Cardiolipin Biosynthesis CL(i-12:0/i-24:0/a-15:0/i-17:0) (SMP54663); Cardiolipin Biosynthesis CL(i-12:0/i-24:0/a-15:0/i-18:0) (SMP54664); Cardiolipin Biosynthesis CL(i-12:0/i-24:0/a-15:0/i-19:0) (SMP54665); Cardiolipin Biosynthesis CL(i-12:0/i-24:0/a-15:0/i-20:0) (SMP54666); Cardiolipin Biosynthesis CL(i-12:0/i-24:0/a-15:0/i-21:0) (SMP54667); Cardiolipin Biosynthesis CL(i-12:0/i-24:0/a-15:0/i-24:0) (SMP54668); Cardiolipin Biosynthesis CL(i-12:0/i-24:0/a-17:0/18:2(9Z,11Z)) (SMP54669); Cardiolipin Biosynthesis CL(i-12:0/i-24:0/a-17:0/a-13:0) (SMP54670); Cardiolipin Biosynthesis CL(i-12:0/i-24:0/a-17:0/a-15:0) (SMP54671); Cardiolipin Biosynthesis CL(i-12:0/i-24:0/a-17:0/a-17:0) (SMP54672); Cardiolipin Biosynthesis CL(i-12:0/i-24:0/a-17:0/a-21:0) (SMP54673); Cardiolipin Biosynthesis CL(i-12:0/i-24:0/a-17:0/a-25:0) (SMP54674); Cardiolipin Biosynthesis CL(i-12:0/i-24:0/a-17:0/i-12:0) (SMP54675); Cardiolipin Biosynthesis CL(i-12:0/i-24:0/a-17:0/i-13:0) (SMP54676); Cardiolipin Biosynthesis CL(i-12:0/i-24:0/a-17:0/i-14:0) (SMP54677); Cardiolipin Biosynthesis CL(i-12:0/i-24:0/a-17:0/i-15:0) (SMP54678); Cardiolipin Biosynthesis CL(i-12:0/i-24:0/a-17:0/i-16:0) (SMP54679); Cardiolipin Biosynthesis CL(i-12:0/i-24:0/a-17:0/i-17:0) (SMP54680); Cardiolipin Biosynthesis CL(i-12:0/i-24:0/a-17:0/i-18:0) (SMP54681); Cardiolipin Biosynthesis CL(i-12:0/i-24:0/a-17:0/i-19:0) (SMP54682); Cardiolipin Biosynthesis CL(i-12:0/i-24:0/a-17:0/i-20:0) (SMP54683); Cardiolipin Biosynthesis CL(i-12:0/i-24:0/a-17:0/i-21:0) (SMP54684); Cardiolipin Biosynthesis CL(i-12:0/i-24:0/a-17:0/i-22:0) (SMP54685); Cardiolipin Biosynthesis CL(i-12:0/i-24:0/a-17:0/i-24:0) (SMP54686); Cardiolipin Biosynthesis CL(i-12:0/i-24:0/a-21:0/18:2(9Z,11Z)) (SMP54687); Cardiolipin Biosynthesis CL(i-12:0/i-24:0/a-21:0/a-13:0) (SMP54688)

Protein: CDP-diacylglycerol--glycerol-3-phosphate 3-phosphatidyltransferase, mitochondrial (gene PGS1, UniProt Q32NB8, HMDBP03388, locus 17q25.3); also called PGP synthase 1, Phosphatidylglycerophosphate synthase 1 (part 52 of 80)